Miscellaneous in Ureaplasma parvum serovar 6 str ATCC 27818
Subsystem of AGORA2 Ureaplasma parvum serovar 6 str ATCC 27818, a genome-scale metabolic model of Ureaplasma parvum serovar 6 str ATCC 27818, version 2.01. It holds 4 reactions and 3 genes.

- CO2 + H2O <-> H+ + Bicarbonate in the cytosol. Carboxylic Acid Dissociation (EC 4.2.1.1), encoded by WP_006688969.1. MetaNetX MNXR2856.
- NAD+ + Peptide diphthamide <-> H+ + Nicotinamide + Peptide N-(ADP-D-ribosyl)diphthamide in the cytosol. NAD+:peptide-diphthamide N-(ADP-D-ribosyl)transferase, encoded by WP_006688763.1.
- D-tagatofuranose 6-phosphate(2-) + CTP <-> D-tagatofuranose 1,6-bisphosphate(4-) + CDP + H+ in the cytosol. CTP:D-Tagatose 6-Phosphate 1-Phosphotransferase, encoded by UPA6_RS00145. MetaNetX MNXR105355.
- D-tagatofuranose 6-phosphate(2-) + ITP(3-) <-> D-tagatofuranose 1,6-bisphosphate(4-) + H+ + IDP(3-) in the cytosol. ITP:D-Tagatose 6-Phosphate 1-Phosphotransferase, encoded by UPA6_RS00145. MetaNetX MNXR105356.

Genes: WP_006688969.1, WP_006688763.1, UPA6_RS00145